A KEGG organism pathway
Organism: Thalassospira sp. B30-1 (Prokaryotes > Bacteria > Alphaproteobacteria > Thalassospira)
Projected from a reference pathway through KEGG orthologs, so not all of it need apply to this organism.
Only part of this genome's gene assignments is listed here.

[Reaction sequence 1 (genes listed for only part of it)]
1) Pyruvate => (R)-2-Methylmalate. Reaction R07399.
2) (R)-2-Methylmalate <=> 2-Methylmaleate. (R)-2-Methylmalate <=> 2-Methylmaleate + H2O (R03896, EC 4.2.1.35). Catalysed by 3-isopropylmalate/(R)-2-methylmalate dehydratase large subunit: leuC (IT971_01440); 3-isopropylmalate/(R)-2-methylmalate dehydratase small subunit: leuD (IT971_01430).
3) 2-Methylmaleate <=> D-erythro-3-Methylmalate. 2-Methylmaleate + H2O <=> D-erythro-3-Methylmalate (R03898, EC 4.2.1.35). Catalysed by 3-isopropylmalate/(R)-2-methylmalate dehydratase large subunit: leuC; 3-isopropylmalate/(R)-2-methylmalate dehydratase small subunit: leuD.
4) D-erythro-3-Methylmalate <=> 2-Oxobutanoate. 2-Oxobutanoate + CO2 + NADH + H+ <=> D-erythro-3-Methylmalate + NAD+ (R00994, EC 1.1.1.85). Catalysed by 3-isopropylmalate dehydrogenase: leuB (IT971_01425).

[Further reactions]
- Pyruvate => (S)-2-Acetolactate. (S)-2-Acetolactate + CO2 <=> 2 Pyruvate (R00226, EC 2.2.1.6). Catalysed by acetolactate synthase I/III small subunit: ilvN (IT971_16070).
- Itaconate <=> Itaconyl-CoA. ATP + Itaconate + CoA <=> ADP + Orthophosphate + Itaconyl-CoA (R02404, EC 6.2.1.5). Catalysed by succinyl-CoA synthetase alpha subunit: sucD (IT971_01040); succinyl-CoA synthetase beta subunit: sucC (IT971_01045).

This pathway is C5-Branched dibasic acid metabolism - Thalassospira sp. B30-1.
KEGG pathway thad00660
Class: Metabolism > Carbohydrate metabolism
